Leifsonia xyli subsp. xyli str. CTCB07 SEED model (ModelSEED/ProjectNotebooks): Lysine Biosynthesis DAP Pathway
Organism: Leifsonia xyli subsp. xyli str. CTCB07
7 reactions and 7 genes.

1. N-Succinyl-LL-2,6-diaminoheptanedioate amidohydrolase, EC 3.5.1.18
   H2O + N-Succinyl-L-2,6-diaminopimelate ⇌ Succinate + LL-2,6-Diaminopimelate  (cytosol)
   Genes: peg.270

2. LL-2,6-Diaminoheptanedioate 2-epimerase, EC 5.1.1.7
   LL-2,6-Diaminopimelate ⇌ meso-2,6-Diaminopimelate  (cytosol)
   Genes: peg.629

3. meso-2,6-Diaminoheptanedioate carboxy-lyase, EC 4.1.1.20
   H+ + meso-2,6-Diaminopimelate → CO2 + L-Lysine  (cytosol)
   Genes: peg.94

4. Succinyl-CoA:2,3,4,5-tetrahydropyridine-2,6-dicarboxylate, EC 2.3.1.117
   H2O + Succinyl-CoA + tetrahydrodipicolinate ⇌ CoA + N-Succinyl-L-2-amino-6-oxopimelate  (cytosol)
   Genes: peg.269

5. N-Succinyl-L-2,6-diaminoheptanedioate:2-ocoglytarate, EC 2.6.1.17
   2-Oxoglutarate + N-Succinyl-L-2,6-diaminopimelate ⇌ L-Glutamate + N-Succinyl-L-2-amino-6-oxopimelate  (cytosol)
   Genes: peg.674

6. 2,3,4,5-Tetrahydrodipicolinate:NADP+ oxidoreductase, EC 1.3.1.26
   NADP + tetrahydrodipicolinate ⇌ NADPH + H+ + Dihydrodipicolinate  (cytosol)
   Genes: peg.668

7. L-Aspartate-4-semialdehyde hydro-lyase (adding pyruvate and, EC 4.2.1.52
   Pyruvate + L-Aspartate4-semialdehyde → 2 H2O + H+ + Dihydrodipicolinate  (cytosol)
   Genes: peg.382